Pathway: Biosynthesis of secondary metabolites - Corallococcus exiguus (part 1 of 3)
KEGG pathway cexi01110
Organism: Corallococcus exiguus (Prokaryotes > Bacteria > Myxococcota > Corallococcus)
Derived from the reference map by orthology, which does not show that the pathway is active here.
Class: Pathway map

[Histidine biosynthesis, PRPP => histidine (module M00026, complete in this genome)]
1. 5-Phospho-alpha-D-ribose 1-diphosphate <=> 1-(5-Phospho-D-ribosyl)-ATP. 1-(5-Phospho-D-ribosyl)-ATP + Diphosphate <=> ATP + 5-Phospho-alpha-D-ribose 1-diphosphate (R01071, EC 2.4.2.17). Catalysed by ATP phosphoribosyltransferase: hisG (ACN6A2_36235).
2. 1-(5-Phospho-D-ribosyl)-ATP <=> Phosphoribosyl-AMP. 1-(5-Phospho-D-ribosyl)-ATP + H2O <=> Phosphoribosyl-AMP + Diphosphate (R04035, EC 3.6.1.31). Catalysed by phosphoribosyl-AMP cyclohydrolase / phosphoribosyl-ATP pyrophosphohydrolase: hisIE (ACN6A2_36275).
3. Phosphoribosyl-AMP <=> 5-(5-Phospho-D-ribosylaminoformimino)-1-(5-phosphoribosyl)-imidazole-4-carboxamide. Phosphoribosyl-AMP + H2O <=> 5-(5-Phospho-D-ribosylaminoformimino)-1-(5-phosphoribosyl)-imidazole-4-carboxamide (R04037, EC 3.5.4.19). Catalysed by phosphoribosyl-AMP cyclohydrolase / phosphoribosyl-ATP pyrophosphohydrolase: hisIE.
4. 5-(5-Phospho-D-ribosylaminoformimino)-1-(5-phosphoribosyl)-imidazole-4-carboxamide <=> N-(5'-Phospho-D-1'-ribulosylformimino)-5-amino-1-(5''-phospho-D-ribosyl)-4-imidazolecarboxamide (R04640, EC 5.3.1.16). Catalysed by phosphoribosylformimino-5-aminoimidazole carboxamide ribotide isomerase: ACN6A2_36255.
5. N-(5'-Phospho-D-1'-ribulosylformimino)-5-amino-1-(5''-phospho-D-ribosyl)-4-imidazolecarboxamide <=> D-erythro-1-(Imidazol-4-yl)glycerol 3-phosphate. N-(5'-Phospho-D-1'-ribulosylformimino)-5-amino-1-(5''-phospho-D-ribosyl)-4-imidazolecarboxamide + L-Glutamine <=> D-erythro-1-(Imidazol-4-yl)glycerol 3-phosphate + 1-(5'-Phosphoribosyl)-5-amino-4-imidazolecarboxamide + L-Glutamate (R04558, EC 4.3.2.10). Catalysed by imidazole glycerol-phosphate synthase subunit HisF: hisF (ACN6A2_36265); imidazole glycerol-phosphate synthase subunit HisH: hisH (ACN6A2_36250).
6. D-erythro-1-(Imidazol-4-yl)glycerol 3-phosphate <=> 3-(Imidazol-4-yl)-2-oxopropyl phosphate. D-erythro-1-(Imidazol-4-yl)glycerol 3-phosphate <=> 3-(Imidazol-4-yl)-2-oxopropyl phosphate + H2O (R03457, EC 4.2.1.19). Catalysed by imidazoleglycerol-phosphate dehydratase: ACN6A2_36260.
7. 3-(Imidazol-4-yl)-2-oxopropyl phosphate <=> L-Histidinol phosphate. L-Histidinol phosphate + 2-Oxoglutarate <=> 3-(Imidazol-4-yl)-2-oxopropyl phosphate + L-Glutamate (R03243, EC 2.6.1.9). Catalysed by histidinol-phosphate aminotransferase: ACN6A2_36245, hisC (ACN6A2_37200).
8. L-Histidinol phosphate <=> L-Histidinol. L-Histidinol phosphate + H2O <=> L-Histidinol + Orthophosphate (R03013, EC 3.1.3.15). Catalysed by histidinol-phosphatase: hisN (ACN6A2_36270).
9. L-Histidinol <=> L-Histidinal. L-Histidinol + NAD+ <=> L-Histidinal + NADH + H+ (R03012, EC 1.1.1.23). Catalysed by histidinol dehydrogenase: hisD (ACN6A2_36240).
10. L-Histidinal <=> L-Histidine. L-Histidinal + H2O + NAD+ <=> L-Histidine + NADH + H+ (R01163, EC 1.1.1.23). Catalysed by histidinol dehydrogenase: hisD.

[Tryptophan biosynthesis, chorismate => tryptophan (module M00023, complete in this genome)]
1. Chorismate <=> Anthranilate. Chorismate + Ammonia <=> Anthranilate + Pyruvate + H2O (R00985, EC 4.1.3.27). Catalysed by anthranilate synthase component I: ACN6A2_25150; anthranilate synthase component II: ACN6A2_25155. Alternatively: Chorismate + L-Glutamine <=> Anthranilate + Pyruvate + L-Glutamate (R00986, EC 4.1.3.27). Catalysed by anthranilate synthase component I: ACN6A2_25150; anthranilate synthase component II: ACN6A2_25155.
2. Anthranilate <=> N-(5-Phospho-D-ribosyl)anthranilate. N-(5-Phospho-D-ribosyl)anthranilate + Diphosphate <=> Anthranilate + 5-Phospho-alpha-D-ribose 1-diphosphate (R01073, EC 2.4.2.18). Catalysed by anthranilate phosphoribosyltransferase: trpD (ACN6A2_25190).
3. N-(5-Phospho-D-ribosyl)anthranilate <=> 1-(2-Carboxyphenylamino)-1-deoxy-D-ribulose 5-phosphate (R03509, EC 5.3.1.24). Catalysed by phosphoribosylanthranilate isomerase: ACN6A2_25180.
4. 1-(2-Carboxyphenylamino)-1-deoxy-D-ribulose 5-phosphate <=> Indoleglycerol phosphate. 1-(2-Carboxyphenylamino)-1-deoxy-D-ribulose 5-phosphate <=> Indoleglycerol phosphate + CO2 + H2O (R03508, EC 4.1.1.48). Catalysed by indole-3-glycerol phosphate synthase: ACN6A2_25185.
5. Indoleglycerol phosphate <=> L-Tryptophan. L-Serine + Indoleglycerol phosphate <=> L-Tryptophan + D-Glyceraldehyde 3-phosphate + H2O (R02722, EC 4.2.1.20). Catalysed by tryptophan synthase alpha chain: trpA (ACN6A2_25170); tryptophan synthase beta chain: trpB (ACN6A2_25175).

[Glyoxylate cycle (module M00012, complete in this genome)]
1. Acetyl-CoA + Oxaloacetate <=> Citrate. Citrate + CoA <=> Acetyl-CoA + H2O + Oxaloacetate (R00351, EC 2.3.3.1). Catalysed by citrate synthase: ACN6A2_20205, ACN6A2_28975, ACN6A2_40130.
2. Citrate <=> cis-Aconitate. Citrate <=> cis-Aconitate + H2O (R01325, EC 4.2.1.3). Catalysed by aconitate hydratase A / 2-methylisocitrate dehydratase: acnA (ACN6A2_10935).
3. cis-Aconitate <=> Isocitrate. Isocitrate <=> cis-Aconitate + H2O (R01900, EC 4.2.1.3). Catalysed by aconitate hydratase A / 2-methylisocitrate dehydratase: acnA.
4. Isocitrate <=> Glyoxylate. Isocitrate <=> Succinate + Glyoxylate (R00479, EC 4.1.3.1). Catalysed by isocitrate/methylisocitrate lyase: aceA (ACN6A2_22820).
5. Acetyl-CoA + Glyoxylate <=> (S)-Malate. (S)-Malate + CoA <=> Acetyl-CoA + H2O + Glyoxylate (R00472, EC 2.3.3.9). Catalysed by malate synthase: aceB (ACN6A2_22825).
6. (S)-Malate <=> Oxaloacetate. (S)-Malate + NAD+ <=> Oxaloacetate + NADH + H+ (R00342, EC 1.1.1.37). Catalysed by malate dehydrogenase: mdh (ACN6A2_40020).

[Threonine biosynthesis, aspartate => homoserine => threonine (module M00018, complete in this genome)]
1. L-Aspartate <=> 4-Phospho-L-aspartate. ATP + L-Aspartate <=> ADP + 4-Phospho-L-aspartate (R00480, EC 2.7.2.4). Catalysed by aspartate kinase: ACN6A2_04205, ACN6A2_40815; bifunctional aspartokinase / homoserine dehydrogenase 1: thrA (ACN6A2_17480), ACN6A2_26000.
2. 4-Phospho-L-aspartate <=> L-Aspartate 4-semialdehyde. L-Aspartate 4-semialdehyde + Orthophosphate + NADP+ <=> 4-Phospho-L-aspartate + NADPH + H+ (R02291, EC 1.2.1.11). Catalysed by aspartate-semialdehyde dehydrogenase: ACN6A2_30880, asd (ACN6A2_33515).
3. L-Aspartate 4-semialdehyde <=> L-Homoserine. L-Homoserine + NAD+ <=> L-Aspartate 4-semialdehyde + NADH + H+ (R01773, EC 1.1.1.3). Catalysed by homoserine dehydrogenase: ACN6A2_33450; bifunctional aspartokinase / homoserine dehydrogenase 1: thrA, ACN6A2_26000. Alternatively: L-Homoserine + NADP+ <=> L-Aspartate 4-semialdehyde + NADPH + H+ (R01775, EC 1.1.1.3). Catalysed by homoserine dehydrogenase: ACN6A2_33450; bifunctional aspartokinase / homoserine dehydrogenase 1: thrA, ACN6A2_26000.
4. L-Homoserine <=> O-Phospho-L-homoserine. ATP + L-Homoserine <=> ADP + O-Phospho-L-homoserine (R01771, EC 2.7.1.39). Catalysed by homoserine kinase type II: ACN6A2_30700.
5. O-Phospho-L-homoserine <=> L-Threonine. O-Phospho-L-homoserine + H2O <=> L-Threonine + Orthophosphate (R01466, EC 4.2.3.1). Catalysed by threonine synthase: ACN6A2_05365, ACN6A2_40900, thrC (ACN6A2_41010).

[Lycopene biosynthesis, geranylgeranyl-PP => lycopene (module M00097, complete in this genome)]
1. Geranylgeranyl diphosphate <=> Prephytoene diphosphate. 2 Geranylgeranyl diphosphate <=> Diphosphate + Prephytoene diphosphate (R02065, EC 2.5.1.32). Catalysed by 15-cis-phytoene synthase: ACN6A2_13345.
2. Prephytoene diphosphate <=> 15-cis-Phytoene. Prephytoene diphosphate <=> Diphosphate + 15-cis-Phytoene (R04218, EC 2.5.1.32). Catalysed by 15-cis-phytoene synthase: ACN6A2_13345.
3. 15-cis-Phytoene <=> 15,9'-dicis-Phytofluene. Reaction R09653. No gene is listed for this step.
4. 15,9'-dicis-Phytofluene <=> 9,15,9'-tricis-zeta-Carotene. Reaction R09654. No gene is listed for this step.
5. 9,15,9'-tricis-zeta-Carotene <=> 9,9'-dicis-zeta-Carotene. Reaction R09655. No gene is listed for this step.
6. 9,9'-dicis-zeta-Carotene <=> 7,9,9'-tricis-Neurosporene. Reaction R09656. No gene is listed for this step.
7. 7,9,9'-tricis-Neurosporene <=> 7,9,7',9'-tetracis-Lycopene. Reaction R09658. No gene is listed for this step.
8. 7,9,7',9'-tetracis-Lycopene <=> Lycopene. Reaction R07512. No gene is listed for this step.
9. From the product of step 2: 15-cis-Phytoene <=> all-trans-Phytofluene. 15-cis-Phytoene + Acceptor <=> all-trans-Phytofluene + Reduced acceptor (R09692, EC 1.3.99.28, 1.3.99.29, 1.3.99.31). Catalysed by phytoene desaturase: ACN6A2_20560.
10. all-trans-Phytofluene <=> all-trans-zeta-Carotene. all-trans-Phytofluene + Acceptor <=> all-trans-zeta-Carotene + Reduced acceptor (R04787, EC 1.3.99.28, 1.3.99.29, 1.3.99.31). Catalysed by phytoene desaturase: ACN6A2_20560.
11. all-trans-zeta-Carotene <=> all-trans-Neurosporene. all-trans-zeta-Carotene + Reduced acceptor + Oxygen <=> all-trans-Neurosporene + 2 H2O + Acceptor (R04798, EC 1.3.99.26, 1.3.99.28, 1.3.99.31). Catalysed by phytoene desaturase: ACN6A2_20560.
12. all-trans-Neurosporene <=> Lycopene. all-trans-Neurosporene + Reduced acceptor + Oxygen <=> Lycopene + Acceptor + 2 H2O (R04800, EC 1.3.99.26, 1.3.99.31). Catalysed by phytoene desaturase: ACN6A2_20560.

[Trehalose biosynthesis, D-glucose-1P => trehalose (module M00565, complete in this genome)]
1. D-Glucose 1-phosphate <=> ADP-glucose. ATP + D-Glucose 1-phosphate <=> Diphosphate + ADP-glucose (R00948, EC 2.7.7.27). Catalysed by glucose-1-phosphate adenylyltransferase: glgC (ACN6A2_09510).
2. ADP-glucose <=> Amylose. ADP-glucose + Amylose <=> ADP + Amylose (R02421, EC 2.4.1.21). Catalysed by starch synthase: glgA (ACN6A2_11235).
3. Amylose <=> Starch (R02110, EC 2.4.1.18). Catalysed by 1,4-alpha-glucan branching enzyme: glgB (ACN6A2_39295); 1,4-alpha-glucan branching enzyme: ACN6A2_33115.
4. Starch <=> Maltodextrin. Starch + n H2O <=> (n+1) Maltodextrin (R11261, EC 3.2.1.68). Catalysed by isoamylase: glgX (ACN6A2_09460), glgX (ACN6A2_15245), ACN6A2_21960.
5. Maltodextrin <=> 1-alpha-D-[(1->4)-alpha-D-Glucosyl](n-1)-alpha-D-glucopyranoside (R01824, EC 5.4.99.15). Catalysed by (1->4)-alpha-D-glucan 1-alpha-D-glucosylmutase: treY (ACN6A2_09465).
6. 1-alpha-D-[(1->4)-alpha-D-Glucosyl](n-1)-alpha-D-glucopyranoside <=> alpha,alpha-Trehalose. 1-alpha-D-[(1->4)-alpha-D-Glucosyl](n-1)-alpha-D-glucopyranoside + H2O <=> alpha,alpha-Trehalose + Maltodextrin (R11256, EC 3.2.1.141). Catalysed by maltooligosyltrehalose trehalohydrolase: treZ (ACN6A2_14870).

[Pantothenate biosynthesis, valine/L-aspartate => pantothenate (module M00119, complete in this genome)]
1. L-Valine <=> 3-Methyl-2-oxobutanoic acid. L-Valine + 2-Oxoglutarate <=> 3-Methyl-2-oxobutanoic acid + L-Glutamate (R01214, EC 2.6.1.42). Catalysed by branched-chain amino acid aminotransferase: ACN6A2_33085.
2. 3-Methyl-2-oxobutanoic acid <=> 2-Dehydropantoate. 5,10-Methylenetetrahydrofolate + 3-Methyl-2-oxobutanoic acid + H2O <=> Tetrahydrofolate + 2-Dehydropantoate (R01226, EC 2.1.2.11). Catalysed by 3-methyl-2-oxobutanoate hydroxymethyltransferase: panB (ACN6A2_28030).
3. 2-Dehydropantoate <=> (R)-Pantoate. (R)-Pantoate + NADP+ <=> 2-Dehydropantoate + NADPH + H+ (R02472, EC 1.1.1.169). Catalysed by 2-dehydropantoate 2-reductase: ACN6A2_25215, ACN6A2_33940.
4. New starting compound: L-Aspartate <=> beta-Alanine. L-Aspartate <=> beta-Alanine + CO2 (R00489, EC 4.1.1.11). Catalysed by aspartate 1-decarboxylase: panD (ACN6A2_21060).
5. (R)-Pantoate + beta-Alanine <=> Pantothenate. ATP + (R)-Pantoate + beta-Alanine <=> AMP + Diphosphate + Pantothenate (R02473, EC 6.3.2.1). Catalysed by pantoate--beta-alanine ligase: panC (ACN6A2_28035).

[dTDP-L-Rha biosynthesis, Glc-1P => dTDP-L-Rha (module M00793, complete in this genome)]
1. D-Glucose 1-phosphate <=> dTDP-glucose. dTTP + D-Glucose 1-phosphate <=> Diphosphate + dTDP-glucose (R02328, EC 2.7.7.24). Catalysed by glucose-1-phosphate thymidylyltransferase: rfbA (ACN6A2_41615).
2. dTDP-glucose <=> dTDP-4-oxo-6-deoxy-D-glucose. dTDP-glucose <=> dTDP-4-oxo-6-deoxy-D-glucose + H2O (R06513, EC 4.2.1.46). Catalysed by dTDP-glucose 4,6-dehydratase: ACN6A2_40190, rfbB (ACN6A2_41625).
3. dTDP-4-oxo-6-deoxy-D-glucose <=> dTDP-4-dehydro-beta-L-rhamnose (R06514, EC 5.1.3.13). Catalysed by dTDP-4-dehydrorhamnose 3,5-epimerase: rfbC (ACN6A2_41610).
4. dTDP-4-dehydro-beta-L-rhamnose <=> dTDP-L-rhamnose. dTDP-L-rhamnose + NADP+ <=> dTDP-4-dehydro-beta-L-rhamnose + NADPH + H+ (R02777, EC 1.1.1.133). Catalysed by dTDP-4-dehydrorhamnose reductase: ACN6A2_41620.

[C10-C20 isoprenoid biosynthesis, bacteria (module M00364, complete in this genome)]
1. Dimethylallyl diphosphate + Isopentenyl diphosphate <=> Geranyl diphosphate. Dimethylallyl diphosphate + Isopentenyl diphosphate <=> Diphosphate + Geranyl diphosphate (R01658, EC 2.5.1.1). Catalysed by geranylgeranyl diphosphate synthase, type II: ACN6A2_13355, ACN6A2_41795.
2. Geranyl diphosphate + Isopentenyl diphosphate <=> trans,trans-Farnesyl diphosphate. Geranyl diphosphate + Isopentenyl diphosphate <=> Diphosphate + trans,trans-Farnesyl diphosphate (R02003, EC 2.5.1.10). Catalysed by geranylgeranyl diphosphate synthase, type II: ACN6A2_13355, ACN6A2_41795.
3. trans,trans-Farnesyl diphosphate + Isopentenyl diphosphate <=> Geranylgeranyl diphosphate. trans,trans-Farnesyl diphosphate + Isopentenyl diphosphate <=> Diphosphate + Geranylgeranyl diphosphate (R02061, EC 2.5.1.29). Catalysed by geranylgeranyl diphosphate synthase, type II: ACN6A2_13355, ACN6A2_41795.

[Cysteine biosynthesis, serine => cysteine (module M00021, complete in this genome)]
1. L-Serine <=> O-Acetyl-L-serine. L-Serine + Acetyl-CoA <=> O-Acetyl-L-serine + CoA (R00586, EC 2.3.1.30). Catalysed by serine O-acetyltransferase: ACN6A2_00080, ACN6A2_01880, epsC (ACN6A2_09215), epsC (ACN6A2_17775), ACN6A2_26600, ACN6A2_26630.
2. O-Acetyl-L-serine + Hydrogen sulfide <=> L-Cysteine. O-Acetyl-L-serine + Hydrogen sulfide <=> L-Cysteine + Acetate (R00897, EC 2.5.1.47). Catalysed by cysteine synthase: ACN6A2_12570.

[Heme biosynthesis, plants and bacteria, glutamate => heme (module M00121, partly present)]
1. L-Glutamate <=> L-Glutamyl-tRNA(Glu). tRNA(Glu) + L-Glutamate + ATP <=> L-Glutamyl-tRNA(Glu) + Diphosphate + AMP (R05578, EC 6.1.1.17). Catalysed by glutamyl-tRNA synthetase: gluQRS (ACN6A2_11300), gltX (ACN6A2_31730).
2. L-Glutamyl-tRNA(Glu) <=> (S)-4-Amino-5-oxopentanoate. L-Glutamyl-tRNA(Glu) + NADPH + H+ <=> (S)-4-Amino-5-oxopentanoate + tRNA(Glu) + NADP+ (R04109, EC 1.2.1.70). Catalysed by glutamyl-tRNA reductase: hemA (ACN6A2_31615).
3. (S)-4-Amino-5-oxopentanoate <=> 5-Aminolevulinate. 5-Aminolevulinate <=> (S)-4-Amino-5-oxopentanoate (R02272, EC 5.4.3.8). Catalysed by glutamate-1-semialdehyde 2,1-aminomutase: hemL (ACN6A2_20115).
4. 5-Aminolevulinate <=> Porphobilinogen. 2 5-Aminolevulinate <=> Porphobilinogen + 2 H2O (R00036, EC 4.2.1.24). Catalysed by porphobilinogen synthase: hemB (ACN6A2_36940).
5. Porphobilinogen <=> Hydroxymethylbilane. 4 Porphobilinogen + H2O <=> Hydroxymethylbilane + 4 Ammonia (R00084, EC 2.5.1.61). Catalysed by hydroxymethylbilane synthase: hemC (ACN6A2_31620).
6. Hydroxymethylbilane <=> Uroporphyrinogen III. Reaction R03165. No gene is listed for this step.
7. Uroporphyrinogen III <=> Coproporphyrinogen III. Uroporphyrinogen III <=> Coproporphyrinogen III + 4 CO2 (R03197, EC 4.1.1.37). Catalysed by uroporphyrinogen decarboxylase: hemE (ACN6A2_06065).
8. Coproporphyrinogen III <=> Protoporphyrinogen IX. Coproporphyrinogen III + Oxygen <=> Protoporphyrinogen IX + 2 CO2 + 2 H2O (R03220, EC 1.3.3.3). Catalysed by coproporphyrinogen III oxidase: hemF (ACN6A2_21365). Alternatively: Coproporphyrinogen III + 2 S-Adenosyl-L-methionine <=> Protoporphyrinogen IX + 2 CO2 + 2 L-Methionine + 2 5'-Deoxyadenosine (R06895, EC 1.3.98.3). Catalysed by oxygen-independent coproporphyrinogen III oxidase: ACN6A2_38460.
9. Protoporphyrinogen IX <=> Protoporphyrin. Protoporphyrinogen IX + 3 Oxygen <=> Protoporphyrin + 3 Hydrogen peroxide (R03222, EC 1.3.3.4). Catalysed by protoporphyrinogen/coproporphyrinogen III oxidase: hemG (ACN6A2_11255).
10. Protoporphyrin <=> Heme. Protoporphyrin + Fe2+ <=> Heme + 2 H+ (R00310, EC 4.98.1.1). Catalysed by protoporphyrin/coproporphyrin ferrochelatase: hemH (ACN6A2_09445).

[Riboflavin biosynthesis, plants and bacteria, GTP => riboflavin/FMN/FAD (module M00125, partly present)]
1. GTP <=> 2,5-Diamino-6-(5-phospho-D-ribosylamino)pyrimidin-4(3H)-one. GTP + 4 H2O <=> Formate + 2,5-Diamino-6-(5-phospho-D-ribosylamino)pyrimidin-4(3H)-one + 2 Orthophosphate (R00425, EC 3.5.4.25). Catalysed by 3,4-dihydroxy 2-butanone 4-phosphate synthase / GTP cyclohydrolase II: ribA (ACN6A2_36365), ribB (ACN6A2_41005).
2. 2,5-Diamino-6-(5-phospho-D-ribosylamino)pyrimidin-4(3H)-one <=> 5-Amino-6-(5'-phosphoribosylamino)uracil. 2,5-Diamino-6-(5-phospho-D-ribosylamino)pyrimidin-4(3H)-one + H2O <=> 5-Amino-6-(5'-phosphoribosylamino)uracil + Ammonia (R03459, EC 3.5.4.26). Catalysed by diaminohydroxyphosphoribosylaminopyrimidine deaminase / 5-amino-6-(5-phosphoribosylamino)uracil reductase: ribD (ACN6A2_03535).
3. 5-Amino-6-(5'-phosphoribosylamino)uracil <=> 5-Amino-6-(5'-phospho-D-ribitylamino)uracil. 5-Amino-6-(5'-phospho-D-ribitylamino)uracil + NADP+ <=> 5-Amino-6-(5'-phosphoribosylamino)uracil + NADPH + H+ (R03458, EC 1.1.1.193). Catalysed by diaminohydroxyphosphoribosylaminopyrimidine deaminase / 5-amino-6-(5-phosphoribosylamino)uracil reductase: ribD.
4. 5-Amino-6-(5'-phospho-D-ribitylamino)uracil <=> 5-Amino-6-(1-D-ribitylamino)uracil. Reaction R07280. No gene is listed for this step.
5. New starting compound: D-Ribulose 5-phosphate <=> L-3,4-Dihydroxybutan-2-one 4-phosphate. D-Ribulose 5-phosphate <=> L-3,4-Dihydroxybutan-2-one 4-phosphate + Formate (R07281, EC 4.1.99.12). Catalysed by 3,4-dihydroxy 2-butanone 4-phosphate synthase / GTP cyclohydrolase II: ribA, ribB.
6. 5-Amino-6-(1-D-ribitylamino)uracil + L-3,4-Dihydroxybutan-2-one 4-phosphate <=> 6,7-Dimethyl-8-(D-ribityl)lumazine. 5-Amino-6-(1-D-ribitylamino)uracil + L-3,4-Dihydroxybutan-2-one 4-phosphate <=> 6,7-Dimethyl-8-(D-ribityl)lumazine + 2 H2O + Orthophosphate (R04457, EC 2.5.1.78). Catalysed by 6,7-dimethyl-8-ribityllumazine synthase: ribE (ACN6A2_03525).
7. 6,7-Dimethyl-8-(D-ribityl)lumazine <=> Riboflavin. 2 6,7-Dimethyl-8-(D-ribityl)lumazine <=> Riboflavin + 5-Amino-6-(1-D-ribitylamino)uracil (R00066, EC 2.5.1.9). Catalysed by riboflavin synthase: ACN6A2_03530.
8. Riboflavin <=> FMN. ATP + Riboflavin <=> ADP + FMN (R00549, EC 2.7.1.26). Catalysed by riboflavin kinase / FMN adenylyltransferase: ACN6A2_26760.
9. FMN <=> FAD. ATP + FMN <=> Diphosphate + FAD (R00161, EC 2.7.7.2). Catalysed by riboflavin kinase / FMN adenylyltransferase: ACN6A2_26760.

[Menaquinone biosynthesis, chorismate (+ polyprenyl-PP) => menaquinol (module M00116, partly present)]
1. Chorismate <=> Isochorismate (R01717, EC 5.4.4.2). Catalysed by isochorismate synthase: dhbC (ACN6A2_39465); menaquinone-specific isochorismate synthase: ACN6A2_40090.
2. Isochorismate <=> 2-Succinyl-5-enolpyruvyl-6-hydroxy-3-cyclohexene-1-carboxylate. Isochorismate + 2-Oxoglutarate <=> 2-Succinyl-5-enolpyruvyl-6-hydroxy-3-cyclohexene-1-carboxylate + CO2 (R08165, EC 2.2.1.9). Catalysed by 2-succinyl-5-enolpyruvyl-6-hydroxy-3-cyclohexene-1-carboxylate synthase: menD (ACN6A2_40085).
3. 2-Succinyl-5-enolpyruvyl-6-hydroxy-3-cyclohexene-1-carboxylate <=> (1R,6R)-6-Hydroxy-2-succinylcyclohexa-2,4-diene-1-carboxylate. 2-Succinyl-5-enolpyruvyl-6-hydroxy-3-cyclohexene-1-carboxylate <=> (1R,6R)-6-Hydroxy-2-succinylcyclohexa-2,4-diene-1-carboxylate + Pyruvate (R08166, EC 4.2.99.20). Catalysed by 2-succinyl-6-hydroxy-2,4-cyclohexadiene-1-carboxylate synthase: menH (ACN6A2_40080).
4. (1R,6R)-6-Hydroxy-2-succinylcyclohexa-2,4-diene-1-carboxylate <=> 2-Succinylbenzoate. 2-Succinylbenzoate + H2O <=> (1R,6R)-6-Hydroxy-2-succinylcyclohexa-2,4-diene-1-carboxylate (R04031, EC 4.2.1.113). Catalysed by o-succinylbenzoate synthase: menC (ACN6A2_40070).
5. 2-Succinylbenzoate <=> 2-Succinylbenzoyl-CoA. ATP + 2-Succinylbenzoate + CoA <=> AMP + Diphosphate + 2-Succinylbenzoyl-CoA (R04030, EC 6.2.1.26). Catalysed by o-succinylbenzoate---CoA ligase: menE (ACN6A2_40065).
6. 2-Succinylbenzoyl-CoA <=> 1,4-Dihydroxy-2-naphthoyl-CoA. 2-Succinylbenzoyl-CoA <=> 1,4-Dihydroxy-2-naphthoyl-CoA + H2O (R07263, EC 4.1.3.36). Catalysed by naphthoate synthase: ACN6A2_03060.
7. 1,4-Dihydroxy-2-naphthoyl-CoA <=> 1,4-Dihydroxy-2-naphthoate. Reaction R07262. No gene is listed for this step.
8. 1,4-Dihydroxy-2-naphthoate + all-trans-Polyprenyl diphosphate <=> Demethylmenaquinol. all-trans-Polyprenyl diphosphate + 1,4-Dihydroxy-2-naphthoate <=> Demethylmenaquinol + Diphosphate + CO2 (R10757, EC 2.5.1.74). Catalysed by 1,4-dihydroxy-2-naphthoate polyprenyltransferase: ACN6A2_40075, menA (ACN6A2_41230).
9. Demethylmenaquinol <=> Menaquinol. Demethylmenaquinol + S-Adenosyl-L-methionine <=> Menaquinol + S-Adenosyl-L-homocysteine (R09736, EC 2.1.1.163). Catalysed by demethylmenaquinone methyltransferase / 2-methoxy-6-polyprenyl-1,4-benzoquinol methylase: ubiE (ACN6A2_40100).

[Lysine biosynthesis, DAP aminotransferase pathway, aspartate => lysine (module M00527, partly present)]
1. L-Aspartate <=> 4-Phospho-L-aspartate. Reaction R00480 (ACN6A2_04205, ACN6A2_40815, thrA, ACN6A2_26000), as in step 1 of module M00018.
2. 4-Phospho-L-aspartate <=> L-Aspartate 4-semialdehyde. Reaction R02291 (ACN6A2_30880, asd), as in step 2 of module M00018.
3. L-Aspartate 4-semialdehyde <=> (2S,4S)-4-Hydroxy-2,3,4,5-tetrahydrodipicolinate. L-Aspartate 4-semialdehyde + Pyruvate <=> (2S,4S)-4-Hydroxy-2,3,4,5-tetrahydrodipicolinate + H2O (R10147, EC 4.3.3.7). Catalysed by 4-hydroxy-tetrahydrodipicolinate synthase: dapA (ACN6A2_25725).
4. (2S,4S)-4-Hydroxy-2,3,4,5-tetrahydrodipicolinate <=> 2,3,4,5-Tetrahydrodipicolinate. 2,3,4,5-Tetrahydrodipicolinate + NAD+ + H2O <=> (2S,4S)-4-Hydroxy-2,3,4,5-tetrahydrodipicolinate + NADH + H+ (R04198, EC 1.17.1.8). Catalysed by 4-hydroxy-tetrahydrodipicolinate reductase: dapB (ACN6A2_25730). Alternatively: 2,3,4,5-Tetrahydrodipicolinate + NADP+ + H2O <=> (2S,4S)-4-Hydroxy-2,3,4,5-tetrahydrodipicolinate + NADPH + H+ (R04199, EC 1.17.1.8). Catalysed by 4-hydroxy-tetrahydrodipicolinate reductase: dapB.
5. 2,3,4,5-Tetrahydrodipicolinate <=> LL-2,6-Diaminoheptanedioate. Reaction R07613. No gene is listed for this step.
6. LL-2,6-Diaminoheptanedioate <=> meso-2,6-Diaminoheptanedioate (R02735, EC 5.1.1.7). Catalysed by diaminopimelate epimerase: dapF (ACN6A2_04825).
7. meso-2,6-Diaminoheptanedioate <=> L-Lysine. meso-2,6-Diaminoheptanedioate <=> L-Lysine + CO2 (R00451, EC 4.1.1.20). Catalysed by diaminopimelate decarboxylase: lysA (ACN6A2_25720).

[Photorespiration (module M00532, partly present)]
1. D-Ribulose 1,5-bisphosphate <=> 2-Phosphoglycolate + 3-Phospho-D-glycerate. Reaction R03140. No gene is listed for this step.
2. 2-Phosphoglycolate <=> Glycolate. 2-Phosphoglycolate + H2O <=> Glycolate + Orthophosphate (R01334, EC 3.1.3.18). Catalysed by phosphoglycolate phosphatase: ACN6A2_05710, ACN6A2_14360, ACN6A2_20930.
3. Glycolate + Oxygen <=> Glyoxylate + Hydrogen peroxide (R00475, EC 1.1.3.15). Catalysed by glycolate dehydrogenase FAD-linked subunit: ACN6A2_32905, ACN6A2_35010.
4. Hydrogen peroxide <=> Oxygen. 2 Hydrogen peroxide <=> Oxygen + 2 H2O (R00009, EC 1.11.1.6). Catalysed by catalase: ACN6A2_11900, ACN6A2_35145.
5. From the product of step 3: Glyoxylate + L-Glutamate <=> 2-Oxoglutarate + Glycine. Glycine + 2-Oxoglutarate <=> Glyoxylate + L-Glutamate (R00372, EC 2.6.1.44, 2.6.1.-). Catalysed by alanine-glyoxylate transaminase / serine-glyoxylate transaminase / serine-pyruvate transaminase: ACN6A2_19210; 2-aminoadipate transaminase: ACN6A2_18965.
- Alternative to step 5: Glyoxylate => Glycine. L-Alanine + Glyoxylate <=> Pyruvate + Glycine (R00369, EC 2.6.1.44, 2.6.1.-). Catalysed by alanine-glyoxylate transaminase / serine-glyoxylate transaminase / serine-pyruvate transaminase: ACN6A2_19210; 2-aminoadipate transaminase: ACN6A2_18965.
6. Glycine <=> L-Serine. 5,10-Methylenetetrahydrofolate + Glycine + H2O <=> Tetrahydrofolate + L-Serine (R00945, EC 2.1.2.1). Catalysed by glycine hydroxymethyltransferase: glyA (ACN6A2_03545).
7. L-Serine + Glyoxylate <=> Hydroxypyruvate + Glycine (R00588, EC 2.6.1.45). Catalysed by alanine-glyoxylate transaminase / serine-glyoxylate transaminase / serine-pyruvate transaminase: ACN6A2_19210.
8. Hydroxypyruvate <=> D-Glycerate. Reaction R01388 or R01392. No gene is listed for this step.
9. D-Glycerate <=> 3-Phospho-D-glycerate. Reaction R01514. No gene is listed for this step.
10. From the product of step 7: Glycine <=> Ammonia. Glycine + Tetrahydrofolate + NAD+ <=> 5,10-Methylenetetrahydrofolate + Ammonia + CO2 + NADH + H+ (R01221, EC 1.4.1.27). Catalysed by glycine cleavage system P protein (glycine dehydrogenase): gcvP (ACN6A2_33475); dihydrolipoyl dehydrogenase: ACN6A2_28275, lpdA (ACN6A2_36290); glycine cleavage system T protein (aminomethyltransferase): gcvT (ACN6A2_33465); glycine cleavage system H protein: gcvH (ACN6A2_33470).

[C5 isoprenoid biosynthesis, mevalonate pathway (module M00095, partly present)]
1. Acetyl-CoA <=> Acetoacetyl-CoA. 2 Acetyl-CoA <=> CoA + Acetoacetyl-CoA (R00238, EC 2.3.1.16, 2.3.1.9). Catalysed by acetyl-CoA C-acetyltransferase: ACN6A2_06200, ACN6A2_08610, ACN6A2_24420, ACN6A2_38600; acetyl-CoA acyltransferase: ACN6A2_05155, fadI (ACN6A2_06060).
2. Acetoacetyl-CoA + Acetyl-CoA <=> (S)-3-Hydroxy-3-methylglutaryl-CoA. (S)-3-Hydroxy-3-methylglutaryl-CoA + CoA <=> Acetyl-CoA + H2O + Acetoacetyl-CoA (R01978, EC 2.3.3.10). Catalysed by hydroxymethylglutaryl-CoA synthase: ACN6A2_35795.
3. (S)-3-Hydroxy-3-methylglutaryl-CoA <=> (R)-Mevalonate. Reaction R02082. No gene is listed for this step.
4. (R)-Mevalonate <=> (R)-5-Phosphomevalonate. ATP + (R)-Mevalonate <=> ADP + (R)-5-Phosphomevalonate (R02245, EC 2.7.1.36). Catalysed by mevalonate kinase: mvk (ACN6A2_04710).
5. (R)-5-Phosphomevalonate <=> (R)-5-Diphosphomevalonate. ATP + (R)-5-Phosphomevalonate <=> ADP + (R)-5-Diphosphomevalonate (R03245, EC 2.7.4.2). Catalysed by phosphomevalonate kinase: ACN6A2_04700.
6. (R)-5-Diphosphomevalonate <=> Isopentenyl diphosphate. ATP + (R)-5-Diphosphomevalonate <=> ADP + Orthophosphate + Isopentenyl diphosphate + CO2 (R01121, EC 4.1.1.33). Catalysed by diphosphomevalonate decarboxylase: mvaD (ACN6A2_04705).
7. Isopentenyl diphosphate <=> Dimethylallyl diphosphate (R01123, EC 5.3.3.2). Catalysed by isopentenyl-diphosphate Delta-isomerase: fni (ACN6A2_04720).

[Shikimate pathway, phosphoenolpyruvate + erythrose-4P => chorismate (module M00022, partly present)]
1. Phosphoenolpyruvate + D-Erythrose 4-phosphate <=> 2-Dehydro-3-deoxy-D-arabino-heptonate 7-phosphate. Phosphoenolpyruvate + D-Erythrose 4-phosphate + H2O <=> 2-Dehydro-3-deoxy-D-arabino-heptonate 7-phosphate + Orthophosphate (R01826, EC 2.5.1.54). Catalysed by 3-deoxy-7-phosphoheptulonate synthase: ACN6A2_39485; 3-deoxy-7-phosphoheptulonate synthase: ACN6A2_02050, aroF (ACN6A2_25195), aroF (ACN6A2_40095).
2. 2-Dehydro-3-deoxy-D-arabino-heptonate 7-phosphate <=> 3-Dehydroquinate. 2-Dehydro-3-deoxy-D-arabino-heptonate 7-phosphate <=> 3-Dehydroquinate + Orthophosphate (R03083, EC 4.2.3.4). Catalysed by 3-dehydroquinate synthase: ACN6A2_40120.
3. 3-Dehydroquinate <=> 3-Dehydroshikimate. Reaction R03084. No gene is listed for this step.
4. 3-Dehydroshikimate <=> Shikimate. Reaction R02413. No gene is listed for this step.
5. Shikimate <=> Shikimate 3-phosphate. ATP + Shikimate <=> ADP + Shikimate 3-phosphate (R02412, EC 2.7.1.71). Catalysed by shikimate kinase: ACN6A2_40105.
6. Shikimate 3-phosphate <=> 5-O-(1-Carboxyvinyl)-3-phosphoshikimate. Phosphoenolpyruvate + Shikimate 3-phosphate <=> Orthophosphate + 5-O-(1-Carboxyvinyl)-3-phosphoshikimate (R03460, EC 2.5.1.19). Catalysed by 3-phosphoshikimate 1-carboxyvinyltransferase: ACN6A2_40125.
7. 5-O-(1-Carboxyvinyl)-3-phosphoshikimate <=> Chorismate. 5-O-(1-Carboxyvinyl)-3-phosphoshikimate <=> Chorismate + Orthophosphate (R01714, EC 4.2.3.5). Catalysed by chorismate synthase: aroC (ACN6A2_40115).

[Ornithine-ammonia cycle (module M00978, partly present)]
1. Ammonia <=> L-Glutamine. ATP + L-Glutamate + Ammonia <=> ADP + Orthophosphate + L-Glutamine (R00253, EC 6.3.1.2). Catalysed by glutamine synthetase: ACN6A2_13065, ACN6A2_27615.
2. L-Glutamine <=> Carbamoyl phosphate. 2 ATP + L-Glutamine + HCO3- + H2O <=> 2 ADP + Orthophosphate + L-Glutamate + Carbamoyl phosphate (R00575, EC 6.3.5.5). Catalysed by carbamoyl-phosphate synthase large subunit: carB (ACN6A2_00525); carbamoyl-phosphate synthase small subunit: carA (ACN6A2_40160).
3. Carbamoyl phosphate <=> L-Citrulline. Reaction R01398. No gene is listed for this step.
4. L-Citrulline <=> N-(L-Arginino)succinate. ATP + L-Citrulline + L-Aspartate <=> AMP + Diphosphate + N-(L-Arginino)succinate (R01954, EC 6.3.4.5). Catalysed by argininosuccinate synthase: argG (ACN6A2_05020).
5. N-(L-Arginino)succinate <=> L-Arginine. N-(L-Arginino)succinate <=> Fumarate + L-Arginine (R01086, EC 4.3.2.1). Catalysed by argininosuccinate lyase: argH (ACN6A2_05015), argH (ACN6A2_15620).
6. L-Arginine <=> CO2 + Ammonia. L-Arginine + 2 H2O <=> L-Ornithine + CO2 + 2 Ammonia (R13308, EC 3.5.3.27). Catalysed by arginine dihydrolase: ACN6A2_18870, ACN6A2_20755.
